# Propanoate metabolism - Streptococcus iniae SF1
KEGG pathway sik00640
Organism: Streptococcus iniae SF1 (Prokaryotes > Bacteria > Bacilli > Streptococcus)
Projected from a reference pathway through KEGG orthologs, so not all of it need apply to this organism.
Class: Metabolism > Carbohydrate metabolism

[Reactions]
- Propanoyl phosphate <=> Propanoyl-CoA. Propanoyl-CoA + Orthophosphate <=> Propanoyl phosphate + CoA (R00921, EC 2.3.1.8). Catalysed by phosphate acetyltransferase: K710_1095.
- 2-Oxobutanoate <=> Propanoyl-CoA. 2-Oxobutanoate + CoA <=> Propanoyl-CoA + Formate (R06987, EC 2.3.1.54). Catalysed by formate C-acetyltransferase: K710_1834.
- Enzyme N6-(dihydrolipoyl)lysine => Enzyme N6-(lipoyl)lysine. Enzyme N6-(dihydrolipoyl)lysine + NAD+ <=> Enzyme N6-(lipoyl)lysine + NADH + H+ (R07618, EC 1.8.1.4). Catalysed by dihydrolipoyl dehydrogenase: K710_0785.
- Propanoate <=> Propanoyl phosphate. ATP + Propanoate <=> ADP + Propanoyl phosphate (R01353, EC 2.7.2.1). Catalysed by acetate kinase: K710_0158.
- Acetyl-CoA => Malonyl-CoA. ATP + Acetyl-CoA + HCO3- <=> ADP + Orthophosphate + Malonyl-CoA (R00742, EC 6.4.1.2). Catalysed by acetyl-CoA carboxylase, biotin carboxylase subunit: K710_1745; acetyl-CoA carboxylase carboxyl transferase subunit alpha: K710_1743; acetyl-CoA carboxylase carboxyl transferase subunit beta: K710_1744; acetyl-CoA carboxylase biotin carboxyl carrier protein: K710_1747.
- 2-Hydroxybutanoic acid <=> 2-Oxobutanoate. 2-Hydroxybutanoic acid + NAD+ <=> 2-Oxobutanoate + NADH + H+ (R01000, EC 1.1.1.27). Catalysed by L-lactate dehydrogenase: K710_1069, K710_1213.
